Model Exported from COBRA Toolbox (hongzhonglu/yeast_GEM_multi_omics_analysis): Citrate cycle (TCA cycle)
Organism: Saccharomyces cerevisiae S288C
19 reactions and 25 genes.

reaction | equation | compartment | EC | gene rule | PMID
citrate to cis-aconitate(3-), cytoplasmic | citrate <-> cis-aconitate + H2O | cytoplasm | - | ACO1 | -
cis-aconitate(3-) to isocitrate | cis-aconitate + H2O <-> isocitrate | cytoplasm | - | ACO1 | -
isocitrate dehydrogenase (NADP) | isocitrate + NADP(+) <-> 2-oxoglutarate + carbon dioxide + NADPH | cytoplasm | - | IDP2 | -
fumarase, cytoplasmic | fumarate + H2O <-> (S)-malate | cytoplasm | - | FUM1 | -
malate dehydrogenase, cytoplasmic | (S)-malate + NAD <-> H+ + NADH + oxaloacetate | cytoplasm | - | MDH2 | -
malate dehydrogenase, peroxisomal | (S)-malate + NAD <-> H+ + NADH + oxaloacetate | cytoplasm | - | MDH3 | -
citrate synthase, peroxisomal | acetyl-CoA + H2O + oxaloacetate -> citrate + coenzyme A + H+ | cytoplasm | - | CIT2 | -
cis-aconitate(3-) to isocitrate | cis-aconitate + H2O <-> isocitrate | cytoplasm | - | ACO1 | -
isocitrate dehydrogenase (NAD+) | isocitrate + NAD -> 2-oxoglutarate + carbon dioxide + NADH | cytoplasm | - | IDH1 and IDH2 | -
oxoglutarate dehydrogenase (lipoamide) | 2-oxoglutarate + H+ + lipoamide -> carbon dioxide + S(8)-succinyldihydrolipoamide | cytoplasm | - | (KGD2 and LPD1 and KGD1 and KGD4) or (KGD2 and LPD1 and KGD1) | -
oxoglutarate dehydrogenase (dihydrolipoamide S-succinyltransferase) | coenzyme A + S(8)-succinyldihydrolipoamide -> dihydrolipoamide + succinyl-CoA | cytoplasm | - | (KGD2 and LPD1 and KGD1 and KGD4) or (KGD2 and LPD1 and KGD1) | -
succinate-CoA ligase (ADP-forming) | ADP + phosphate + succinyl-CoA -> ATP + coenzyme A + succinate | cytoplasm | - | LSC2 and LSC1 | -
fumarate reductase | FADH2 + fumarate <-> FAD + H+ + succinate | cytoplasm | - | FRD1 | -
succinate dehydrogenase (ubiquinone-6) | succinate + ubiquinone-6 <-> fumarate + ubiquinol-6 | cytoplasm | - | (SDH4 and SDH9 and SDH3 and SDH2) or (SDH4 and SDH3 and SDH1 and SDH2) or (SHH4 and SDH9 and SDH3 and SDH2) | -
fumarase | fumarate + H2O <-> (S)-malate | cytoplasm | - | FUM1 | -
malate dehydrogenase | (S)-malate + NAD <-> H+ + NADH + oxaloacetate | cytoplasm | - | MDH1 | -
citrate synthase | acetyl-CoA + H2O + oxaloacetate -> citrate + coenzyme A + H+ | cytoplasm | - | CIT1 or CIT3 | -
citrate to cis-aconitate(3-) | citrate <-> cis-aconitate + H2O | cytoplasm | - | ACO1 | -
isocitrate dehydrogenase | isocitrate + NADP(+) -> 2-oxoglutarate + carbon dioxide + NADPH | cytoplasm | - | IDP1 | -